D-Glutamine and D-glutamate metabolism in Lactobacillus sp. UMNPBX5
Subsystem of Lactobacillus sp. UMNPBX5 (Tjmoutinho/Lactobacillus), a genome-scale metabolic model of Lactobacillus sp. UMNPBX5. It holds 3 reactions and 3 genes.
The model file names no subsystems; reactions are grouped by the subsystem or pathway that their identifiers have in BiGG, VMH, KEGG or MetaCyc, so a group may be only a fragment of its pathway.

reaction | equation | compartment | EC | gene rule | PMID
glutamate racemase | L-Glutamate <-> D-Glutamate | cytosol | 5.1.1.3 | 2042042_._3_._peg_._1399 or 2042042_._3_._peg_._109 | -
UDP-N-acetylmuramoyl-L-alanine:D-glutamate ligase(ADP-forming) | ATP + D-Glutamate + UDP-N-acetylmuramoyl-L-alanine -> ADP + Phosphate + H+ + UDP-N-acetylmuramoyl-L-alanyl-D-glutamate | cytosol | 6.3.2.9 | 2042042_._3_._peg_._2053 | -
UDP-N-acetylmuramate:L-alanine ligase (ADP-forming) | ATP + L-Alanine + UDP-MurNAc -> ADP + Phosphate + H+ + UDP-N-acetylmuramoyl-L-alanine | cytosol | 6.3.2.8 | - | -